Path2Models BMID000000141510: Ubiquinone and other terpenoid-quinone biosynthesis
Organism: Yersinia pestis (strain Pestoides F)
28 reactions and 20 genes.
The model assigns no subsystems; reactions are grouped by the KEGG pathway of their KEGG reaction, so a group may be only a fragment of its pathway. Arrows are two-way because the pipeline did not curate directions.

reaction | equation | compartment | EC | gene rule | PMID
MNXR32993_i: 4-(2-carboxyphenyl)-4-oxobutanoyl-CoA dehydratase (cyclizing) | H2O + 1,4-dihydroxy-2-naphthoyl-CoA(4-) ⇌ H(+) + 4-(2'-carboxyphenyl)-4-oxobutyryl-CoA | intracellular | 4.1.3.36 | YPDSF_1935 | -
MNXR33936_i: O-Succinylbenzoate:CoA ligase (AMP-forming) | diphosphate(3-) + AMP + 4-(2'-carboxyphenyl)-4-oxobutyryl-CoA ⇌ CoA + 2-succinatobenzoate + ATP | intracellular | 6.2.1.26 | YPDSF_1933 | -
MNXR4945_i: (1R,6R)-6-hydroxy-2-succinylcyclohexa-2,4-diene-1-carboxylate hydrolyase (2-succinylbenzoate-forming) | 2-succinatobenzoate + H2O ⇌ (1R,6R)-2-(3-carboxylatopropanoyl)-6-hydroxycyclohexa-2,4-diene-1-carboxylate | intracellular | 4.2.1.113 | YPDSF_1934 | -
MNXR57288_i: 2-succinyl-6-hydroxy-2,4-cyclohexadiene-1-carboxylate synthase | (1R,6R)-2-(3-carboxylatopropanoyl)-6-hydroxycyclohexa-2,4-diene-1-carboxylate + pyruvate ⇌ 2-succinyl-5-enolpyruvyl-6-hydroxy-3-cyclohexene-1-carboxylate | intracellular | 4.2.99.20 | YPDSF_1936 | -
MNXR57284_i: 2-succinyl-5-enolpyruvyl-6-hydroxy-3-cyclohexene-1-carboxylate synthase | H(+) + 2-oxoglutarate + isochorismate(2-) ⇌ CO(2) + 2-succinyl-5-enolpyruvyl-6-hydroxy-3-cyclohexene-1-carboxylate | intracellular | 2.2.1.9 | YPDSF_1937 | -
MNXR59754_i: 4-hydroxy-3-polyprenylbenzoate carboxy-lyase | H(+) + 4-Hydroxy-3-polyprenylbenzoate ⇌ CO(2) + 2-Polyprenylphenol | intracellular | 4.1.1.- | YPDSF_1988 or YPDSF_3389 | -
MNXR18370_i: 2-polyprenylphenol,NADPH:oxygen oxidoreductase (6-hydroxylating) | H2O + NADP(+) + 2-Polyprenyl-6-hydroxyphenol ⇌ H(+) + dioxygen + 2-Polyprenylphenol + NADPH | intracellular | - | YPDSF_3396 | -
MNXR15867_i: R04987 | 3-(all-trans-octaprenyl)benzene-1,2-diol + H2O + NADP(+) ⇌ H(+) + 2-octaprenylphenol + dioxygen + NADPH | intracellular | 1.14.13.- | YPDSF_3396 | -
MNXR3978_i: 3-octaprenyl-4-hydroxybenzoate carboxy-lyase | H(+) + 4-hydroxy-3-octaprenylbenzoate ⇌ CO(2) + 2-octaprenylphenol | intracellular | 4.1.1.- | YPDSF_1988 or YPDSF_3389 | -
MNXR59899_i: all-trans-polyprenyl diphosphate:1,4-dihydroxy-2-naphthoate polyprenyltransferase | 1,4-dihydroxy-2-naphthoate + all-trans-Octaprenyl diphosphate ⇌ diphosphate(3-) + CO(2) + 2-Demethylmenaquinone | intracellular | 2.5.1.74 | YPDSF_3802 | -
MNXR59755_i: S-adenosyl-L-methione:demethylmenaquinone methyltransferase | H(+) + S-adenosyl-L-homocysteine + Menaquinone ⇌ S-adenosyl-L-methionine + 2-Demethylmenaquinone | intracellular | 2.1.1.163 | YPDSF_3398 | -
MNXR18371_i: S-adenosyl-L-methionine:3-polyprenylcatechol 1-O-methyltransferase | H(+) + S-adenosyl-L-homocysteine + 2-Polyprenyl-6-methoxyphenol ⇌ S-adenosyl-L-methionine + 2-Polyprenyl-6-hydroxyphenol | intracellular | 2.1.1.222 | YPDSF_2478 | -
MNXR3953_i: S-adenosyl-L-methionine:3-(all-trans-octaprenyl)benzene-1,2-diol 2-O-methyltransferase | H(+) + 2-methoxy-6-(all-trans-octaprenyl)phenol + S-adenosyl-L-homocysteine ⇌ S-adenosyl-L-methionine + 3-(all-trans-octaprenyl)benzene-1,2-diol | intracellular | 2.1.1.222, 2.1.1.64 | YPDSF_2478 | -
MNXR60921_i: R08781 | S-adenosyl-L-homocysteine + Ubiquinone ⇌ S-adenosyl-L-methionine + 2-Polyprenyl-3-methyl-5-hydroxy-6-methoxy-1,4-benzoquinone | intracellular | 2.1.1.114, 2.1.1.64 | YPDSF_2478 | -
MNXR60918_i: R08775 | H2O + NADP(+) + 2-Polyprenyl-3-methyl-5-hydroxy-6-methoxy-1,4-benzoquinone ⇌ H(+) + dioxygen + NADPH + 2-Polyprenyl-3-methyl-6-methoxy-1,4-benzoquinone | intracellular | 1.14.13.- | YPDSF_2631 | -
MNXR60917_i: R08774 | S-adenosyl-L-homocysteine + 2-Polyprenyl-3-methyl-6-methoxy-1,4-benzoquinone ⇌ S-adenosyl-L-methionine + 2-Polyprenyl-6-methoxy-1,4-benzoquinone | intracellular | 2.1.1.201 | YPDSF_3398 | -
MNXR18374_i: R08773 | H2O + 2-Polyprenyl-6-methoxy-1,4-benzoquinone ⇌ dioxygen + 2-Polyprenyl-6-methoxyphenol | intracellular | 1.14.13.- | YPDSF_0605 | -
MNXR36135_i: R04989 | 2-methoxy-6-(all-trans-octaprenyl)phenol + dioxygen + NADPH ⇌ 6-methoxy-2-octaprenyl-1,4-benzoquinone + H2O + NADP(+) | intracellular | 1.14.13.- | YPDSF_0605 | -
MNXR56039_i: methyltransferase | H(+) + S-adenosyl-L-homocysteine + 2-Octaprenyl-3-methyl-6-methoxy-1,4-benzoquinone ⇌ S-adenosyl-L-methionine + 6-methoxy-2-octaprenyl-1,4-benzoquinone | intracellular | 2.1.1.163, 2.1.1.201 | YPDSF_3398 | -
MNXR59897_i: R05614 | H(+) + S-adenosyl-L-homocysteine + Ubiquinone-8 ⇌ S-adenosyl-L-methionine + 5-hydroxy-6-methoxy-3-methyl-2-octaprenyl-1,4-benzoquinone | intracellular | 2.1.1.64 | YPDSF_2478 | -
MNXR60025_i: 2-Octaprenyl-3-methyl-6-methoxy-1,4-benzoquinone ,NADPH2:oxygen oxidoreductase | H2O + NADP(+) + 5-hydroxy-6-methoxy-3-methyl-2-octaprenyl-1,4-benzoquinone ⇌ H(+) + dioxygen + NADPH + 2-Octaprenyl-3-methyl-6-methoxy-1,4-benzoquinone | intracellular | 1.14.13.- | YPDSF_2631 | -
MNXR60302_i: R06859 | H(+) + Phylloquinone + S-adenosyl-L-homocysteine ⇌ S-adenosyl-L-methionine + demethylphylloquinone | intracellular | 2.1.1.163 | YPDSF_3398 | -
MNXR60301_i: R06858 | 1,4-dihydroxy-2-naphthoate + Phytyl diphosphate ⇌ diphosphate(3-) + CO(2) + demethylphylloquinone | intracellular | 2.5.1.- | YPDSF_3802 | -
MNXR59756_i: Polyisopentenylpyrolinate:4-hydroxybenzoate nonaprenyltransferase | H(+) + diphosphate(3-) + 4-Hydroxy-3-polyprenylbenzoate ⇌ 4-hydroxybenzoate + all-trans-Polyprenyl diphosphate | intracellular | 2.5.1.-, 2.5.1.39 | YPDSF_3660 | -
MNXR1161_i: chorismate pyruvate-lyase (4-hydroxybenzoate-forming) | 4-hydroxybenzoate + pyruvate ⇌ chorismate(2-) | intracellular | 4.1.3.40 | YPDSF_3661 | -
MNXR3070_i: chorismate hydroxymutase | chorismate(2-) ⇌ isochorismate(2-) | intracellular | 5.4.4.2, 5.4.99.6 | YPDSF_1938 or YPDSF_1209 | -
MNXR55621_i: all-trans-octaprenyl-diphosphate:4-hydroxybenzoate 3-octaprenyltransferase | 4-hydroxybenzoate + all-trans-Octaprenyl diphosphate ⇌ diphosphate(3-) + 4-hydroxy-3-octaprenylbenzoate | intracellular | 2.5.1.-, 2.5.1.39 | YPDSF_3660 | -
MNXR32524_i: L-tyrosine:2-oxoglutarate aminotransferase | 2-oxoglutarate + L-tyrosine zwitterion ⇌ 3-(4-hydroxyphenyl)pyruvate + L-glutamate | intracellular | 2.6.1.1, 2.6.1.5, 2.6.1.57, 2.6.1.9 | YPDSF_2285 or YPDSF_1429 or YPDSF_3650 | -

Genes: YPDSF_1936, YPDSF_1935, YPDSF_1933, YPDSF_1934, YPDSF_1937, YPDSF_2478, YPDSF_3396, YPDSF_1988, YPDSF_3389, YPDSF_3661, YPDSF_1938, YPDSF_1209, YPDSF_3660, YPDSF_3398, YPDSF_3802, YPDSF_0605, YPDSF_2631, YPDSF_2285, YPDSF_1429, YPDSF_3650